Gut microbiome atlas model msp_0916: Sulfur metabolism
Organism: Bifidobacterium animalis (metagenomic species pangenome msp_0916)
4 reactions.
The model file names no subsystems; reactions are grouped by the subsystem or pathway that their identifiers have in BiGG, VMH, KEGG or MetaCyc, so a group may be only a fragment of its pathway.

- H2O + 3-phosphoadenylylsulfate → Phosphate + H+ + APS in the cytosol. 3'-Phospho-5'-adenylyl sulfate 3'(2')-phosphohydrolase (EC 3.1.3.7), no gene assigned.
- H2O + O2 + Sulfite → H2O2 + Sulfate + H+ in the cytosol. Sulfite:oxygen oxidoreductase (EC 1.8.3.1), no gene assigned.
- 3 NADPH + 4 H+ + Sulfite → 3 H2O + 3 NADP + H2S in the cytosol. hydrogen-sulfide:NADP+ oxidoreductase (EC 1.8.1.2, 1.8.2.2), no gene assigned.
- 6 H+ + Sulfite + 6 Reducedferredoxin → 3 H2O + H2S + 6 Oxidizedferredoxin in the cytosol. Hydrogen-sulfide:ferredoxin oxidoreductase (EC 1.8.7.1), no gene assigned.